Cardiolipin Biosynthesis CL(16:1(9Z)/16:0/20:4(5Z,8Z,11Z,14Z)/16:0) (SMP0068960, PW069973)

Organism: Mus musculus
Category: Metabolic

Summary:
Cardiolipin (CL) is an important component of the inner mitochondrial membrane where it constitutes about 20% of the total lipid composition. It is essential for the optimal function of numerous enzymes that are involved in mitochondrial energy metabolism (Wikipedia). Cardiolipin biosynthesis occurs mainly in the mitochondria, but there also exists an alternative synthesis route for CDP-diacylglycerol that takes place in the endoplasmic reticulum. This second route may supplement this pathway. All membrane-localized enzymes are coloured dark green in the image. First, dihydroxyacetone phosphate (or glycerone phosphate) from glycolysis is used by the cytosolic enzyme glycerol-3-phosphate dehydrogenase [NAD(+)] to synthesize sn-glycerol 3-phosphate. Second, the mitochondrial outer membrane enzyme glycerol-3-phosphate acyltransferase esterifies an acyl-group to the sn-1 position of sn-glycerol 3-phosphate to form 1-acyl-sn-glycerol 3-phosphate (lysophosphatidic acid or LPA). Third, the enzyme 1-acyl-sn-glycerol-3-phosphate acyltransferase converts LPA into phosphatidic acid (PA or 1,2-diacyl-sn-glycerol 3-phosphate) by esterifying an acyl-group to the sn-2 position of the glycerol backbone. PA is then transferred to the inner mitochondrial membrane to continue cardiolipin synthesis. Fourth, magnesium-dependent phosphatidate cytidylyltransferase catalyzes the conversion of PA into CDP-diacylglycerol. Fifth, CDP-diacylglycerol--glycerol-3-phosphate 3-phosphatidyltransferase synthesizes phosphatidylglycerophosphate (PGP). Sixth, phosphatidylglycerophosphatase and protein-tyrosine phosphatase dephosphorylates PGP to form phosphatidylglycerol (PG). Last, cardiolipin synthase catalyzes the synthesis of cardiolipin by transferring a phosphatidyl group from a second CDP-diacylglycerol to PG. It requires a divalent metal cation cofactor.

Reactions and transport:
1. NADH + Dihydroxyacetone phosphate + Hydrogen Ion => NAD + Glycerol 3-phosphate; catalysed by Glycerol-3-phosphate dehydrogenase [NAD(+)], cytoplasmic (Gpd1)
2. Palmitoleyl-CoA + Glycerol 3-phosphate => Coenzyme A + LPA(16:1(9Z)/0:0); catalysed by Glycerol-3-phosphate acyltransferase 1, mitochondrial (Gpam)
3. LPA(16:1(9Z)/0:0) + Palmityl-CoA => Coenzyme A + PA(16:1(9Z)/16:0); catalysed by 1-acyl-sn-glycerol-3-phosphate acyltransferase epsilon (Agpat5)
4. Transport: PA(16:1(9Z)/16:0) [Mitochondrial Outer Membrane] => PA(16:1(9Z)/16:0) [Mitochondrial Inner Membrane]
5. Cytidine triphosphate + PA(16:1(9Z)/16:0) => CDP-DG(16:1(9Z)/16:0) + Pyrophosphate; catalysed by Phosphatidate cytidylyltransferase 2 (Cds2); EC 2.7.7.41
6. CDP-DG(16:1(9Z)/16:0) + Glycerol 3-phosphate => Cytidine monophosphate + PGP(16:1(9Z)/16:0); catalysed by CDP-diacylglycerol--glycerol-3-phosphate 3-phosphatidyltransferase, mitochondrial (Pgs1); EC 2.7.8.5
7. PGP(16:1(9Z)/16:0) + Water => PG(16:1(9Z)/16:0) + Phosphate; catalysed by Phosphatidylglycerophosphatase and protein-tyrosine phosphatase 1 (Ptpmt1)
8. PG(16:1(9Z)/16:0) + CDP-DG(20:4(5Z,8Z,11Z,14Z)/16:0) => Cytidine monophosphate + CL(16:1(9Z)/16:0/20:4(5Z,8Z,11Z,14Z)/16:0); catalysed by Cardiolipin synthase (CMP-forming) (Crls1)

Linked pathways:
Glycolysis via Dihydroxyacetone phosphate

Proteins:
Glycerol-3-phosphate acyltransferase 1, mitochondrial (Gpam, Q61586); Phosphatidylglycerophosphatase and protein-tyrosine phosphatase 1 (Ptpmt1, Q66GT5); CDP-diacylglycerol--glycerol-3-phosphate 3-phosphatidyltransferase, mitochondrial (Pgs1, Q8BHF7); Phosphatidate cytidylyltransferase 2 (Cds2, Q99L43); 1-acyl-sn-glycerol-3-phosphate acyltransferase epsilon (Agpat5, Q9D1E8); Cardiolipin synthase (CMP-forming) (Crls1, Q80ZM8); Glycerol-3-phosphate dehydrogenase [NAD(+)], cytoplasmic (Gpd1, P13707)

Metabolites:
CDP-DG(16:1(9Z)/16:0); CDP-DG(20:4(5Z,8Z,11Z,14Z)/16:0); CL(16:1(9Z)/16:0/20:4(5Z,8Z,11Z,14Z)/16:0); Coenzyme A; Cytidine monophosphate; Cytidine triphosphate; Dihydroxyacetone phosphate; Glycerol 3-phosphate; Hydrogen Ion; LPA(16:1(9Z)/0:0); NAD; NADH; PA(16:1(9Z)/16:0); PG(16:1(9Z)/16:0); PGP(16:1(9Z)/16:0); Palmitoleyl-CoA; Palmityl-CoA; Phosphate; Pyrophosphate; Water